LLm2_model_v1 (Chrats-Melkonian/mi_cheese): genome-scale metabolic model of an organism or community that the file does not name
File LLm2_model_v1.xml in the GitHub repository Chrats-Melkonian/mi_cheese.

The model has 720 reactions, 639 metabolites and 505 genes. Metabolites by compartment: cytosol 524, cell 62, extracellular space 53.

Subsystems (reactions, genes):
- MetaDraft reactions usr-Ocremoris: 527, 505
- Exchange and demand reactions: 102, 0
- Reactions with no subsystem: 91, 0

Biomass reaction biomass equation LLA specific: 0.00074 DNA composition lactis specific [cell] + 0.119 peptidoglycan [cytosol] + 1e-05 Thiamine diphosphate [cytosol] + 0.0002 Undecaprenyl diphosphate [cytosol] + 18.15 H2O [cytosol] + 0.004201 Protein for biomass Lactis specific [cell] + 0.00329 RNA biosynthesis lactis [cell] + 6.1e-05 Phospatidylglycerol Lactis specific [cytosol] + 1.3e-05 1 lysyl phosphatidyl glycerol lactis specific [cell] + 9.6e-05 diglucosyl 1 2 diacylglycerol [cytosol] + 1e-05 5 6 7 8 Tetrahydrofolate [cytosol] + 0.000138 Cardiolipin lactis specific [cytosol] + 1.3e-05 monoglucosyl 1 2 diacylglycerol [cytosol] + 0.0002 Coenzyme A [cytosol] + 0.0064 Polysaccharide units Lactis specific [cell] + 0.002 Nicotinamide adenine dinucleotide [cytosol] + 18.15 ATP [cytosol] + 0.00015 Lipoteichoic acid n16 with 0 38 ala and 062 gal [cell] => 18.15 Phosphate [cytosol] + 18.15 ADP [cytosol] + 18.15 H [cytosol]